galactolipid synthesis, prokaryotic pathway in Arabidopsis thaliana
Subsystem of Model Exported from COBRA Toolbox (emilpaulitz/PCM), a genome-scale metabolic model of Arabidopsis thaliana. It holds 26 reactions and 4 genes.

1. monogalactosyldiacylglycerol synthase, EC 2.4.1.46
   UDP-alpha-D-galactose [chloroplast] + [GL0201] DG(16:0/16:0) [chloroplastMembrane] -> Uridine diphosphate [chloroplast] + H+, proton [chloroplast] + [GL0501] MGDG(16:0/16:0) [chloroplastMembrane]
   Genes: lcl_NC_052614.1_prot_XP_010047094.2_345
   Evidence: PMID 11553816

2. palmitoyl-(glycerolipid) 7-desaturase, EC 1.14.19.42
   O2, oxygen [chloroplast] + 2 H+, proton [chloroplast] + 2 Reduced ferredoxin [chloroplast] + [GL0501] MGDG(16:0/16:0) [chloroplastMembrane] -> 2 H2O, water [chloroplast] + 2 Oxidized ferredoxin [chloroplast] + [GL0501] MGDG(16:0/16:1(7Z)) [chloroplastMembrane]
   Genes: LOC104423180
   Evidence: PMID 15579662

3. palmitoyl-(glycerolipid) 7-desaturase, EC 1.14.19.42
   O2, oxygen [chloroplast] + 2 H+, proton [chloroplast] + 2 Reduced ferredoxin [chloroplast] + [GL0501] MGDG(16:0/16:1(7Z)) [chloroplastMembrane] -> 2 H2O, water [chloroplast] + 2 Oxidized ferredoxin [chloroplast] + [GL0501] MGDG(16:1(7Z)/16:1(7Z)) [chloroplastMembrane]
   Genes: LOC104423180
   Evidence: PMID 15579662

4. omega-6 fatty acid desaturase, chloroplastic, EC 1.14.19.23
   O2, oxygen [chloroplast] + 2 H+, proton [chloroplast] + 2 Reduced ferredoxin [chloroplast] + [GL0501] MGDG(16:1(7Z)/16:1(7Z)) [chloroplastMembrane] -> 2 H2O, water [chloroplast] + 2 Oxidized ferredoxin [chloroplast] + [GL0501] MGDG(16:1(7Z)/16:2(7Z,10Z)) [chloroplastMembrane]
   Genes: lcl_NC_052614.1_prot_XP_039165320.1_1448

5. omega-6 fatty acid desaturase, chloroplastic, EC 1.14.19.23
   O2, oxygen [chloroplast] + 2 H+, proton [chloroplast] + 2 Reduced ferredoxin [chloroplast] + [GL0501] MGDG(16:1(7Z)/16:2(7Z,10Z)) [chloroplastMembrane] -> 2 H2O, water [chloroplast] + 2 Oxidized ferredoxin [chloroplast] + [GL0501] MGDG(16:2(7Z,10Z)/16:2(7Z,10Z)) [chloroplastMembrane]
   Genes: lcl_NC_052614.1_prot_XP_039165320.1_1448

6. sn-2 acyl-lipid omega-3 desaturase, chloroplastic, EC 1.14.19.35
   O2, oxygen [chloroplast] + 2 H+, proton [chloroplast] + 2 Reduced ferredoxin [chloroplast] + [GL0501] MGDG(16:2(7Z,10Z)/16:2(7Z,10Z)) [chloroplastMembrane] -> 2 H2O, water [chloroplast] + 2 Oxidized ferredoxin [chloroplast] + [GL0501] MGDG(16:2(7Z,10Z)/16:3(7Z,10Z,13Z)) [chloroplastMembrane]
   Genes: LOC104421444
   Evidence: PMID 15545277

7. omega-6 fatty acid desaturase, chloroplastic, EC 1.14.19.23
   O2, oxygen [chloroplast] + 2 H+, proton [chloroplast] + 2 Reduced ferredoxin [chloroplast] + [GL0501] MGDG(16:0/16:1(7Z)) [chloroplastMembrane] -> 2 H2O, water [chloroplast] + 2 Oxidized ferredoxin [chloroplast] + [GL0501] MGDG(16:0/16:2(7Z,10Z)) [chloroplastMembrane]
   Genes: lcl_NC_052614.1_prot_XP_039165320.1_1448

8. sn-2 acyl-lipid omega-3 desaturase, chloroplastic, EC 1.14.19.35
   O2, oxygen [chloroplast] + 2 H+, proton [chloroplast] + 2 Reduced ferredoxin [chloroplast] + [GL0501] MGDG(16:0/16:2(7Z,10Z)) [chloroplastMembrane] -> 2 H2O, water [chloroplast] + 2 Oxidized ferredoxin [chloroplast] + [GL0501] MGDG(16:0/16:3(7Z,10Z,13Z)) [chloroplastMembrane]
   Genes: LOC104421444
   Evidence: PMID 15545277

9. palmitoyl-(glycerolipid) 7-desaturase, EC 1.14.19.42
   O2, oxygen [chloroplast] + 2 H+, proton [chloroplast] + 2 Reduced ferredoxin [chloroplast] + [GL0501] MGDG(18:1(9Z)/16:0), prokaryotic [chloroplastMembrane] -> 2 H2O, water [chloroplast] + 2 Oxidized ferredoxin [chloroplast] + [GL0501] MGDG(18:1(9Z)/16:1(7Z)), prokaryotic [chloroplastMembrane]
   Genes: LOC104423180
   Evidence: PMID 15579662

10. omega-6 fatty acid desaturase, chloroplastic, EC 1.14.19.23
   O2, oxygen [chloroplast] + 2 H+, proton [chloroplast] + 2 Reduced ferredoxin [chloroplast] + [GL0501] MGDG(18:1(9Z)/16:1(7Z)), prokaryotic [chloroplastMembrane] -> 2 H2O, water [chloroplast] + 2 Oxidized ferredoxin [chloroplast] + [GL0501] MGDG(18:2(9Z,12Z)/16:1(7Z)), prokaryotic [chloroplastMembrane]
   Genes: lcl_NC_052614.1_prot_XP_039165320.1_1448

11. omega-6 fatty acid desaturase, chloroplastic, EC 1.14.19.23
   O2, oxygen [chloroplast] + 2 H+, proton [chloroplast] + 2 Reduced ferredoxin [chloroplast] + [GL0501] MGDG(18:2(9Z,12Z)/16:1(7Z)), prokaryotic [chloroplastMembrane] -> 2 H2O, water [chloroplast] + 2 Oxidized ferredoxin [chloroplast] + [GL0501] MGDG(18:2(9Z,12Z)/16:2(7Z,10Z)), prokaryotic [chloroplastMembrane]
   Genes: lcl_NC_052614.1_prot_XP_039165320.1_1448

12. sn-2 acyl-lipid omega-3 desaturase, chloroplastic, EC 1.14.19.35
   O2, oxygen [chloroplast] + 2 H+, proton [chloroplast] + 2 Reduced ferredoxin [chloroplast] + [GL0501] MGDG(18:2(9Z,12Z)/16:2(7Z,10Z)), prokaryotic [chloroplastMembrane] -> 2 H2O, water [chloroplast] + 2 Oxidized ferredoxin [chloroplast] + [GL0501] MGDG(18:2(9Z,12Z)/16:3(7Z,10Z,13Z)), prokaryotic [chloroplastMembrane]
   Genes: LOC104421444
   Evidence: PMID 15545277

13. sn-2 acyl-lipid omega-3 desaturase, chloroplastic, EC 1.14.19.35
   O2, oxygen [chloroplast] + 2 H+, proton [chloroplast] + 2 Reduced ferredoxin [chloroplast] + [GL0501] MGDG(18:2(9Z,12Z)/16:3(7Z,10Z,13Z)), prokaryotic [chloroplastMembrane] -> 2 H2O, water [chloroplast] + 2 Oxidized ferredoxin [chloroplast] + [GL0501] MGDG(18:3(9Z,12Z,15Z)/16:3(7Z,10Z,13Z)), prokaryotic [chloroplastMembrane]
   Genes: LOC104421444
   Evidence: PMID 15545277

14. sn-2 acyl-lipid omega-3 desaturase, chloroplastic, EC 1.14.19.35
   O2, oxygen [chloroplast] + 2 H+, proton [chloroplast] + 2 Reduced ferredoxin [chloroplast] + [GL0501] MGDG(18:2(9Z,12Z)/16:2(7Z,10Z)), prokaryotic [chloroplastMembrane] -> 2 H2O, water [chloroplast] + 2 Oxidized ferredoxin [chloroplast] + [GL0501] MGDG(18:3(9Z,12Z,15Z)/16:2(7Z,10Z)), prokaryotic [chloroplastMembrane]
   Genes: LOC104421444
   Evidence: PMID 15545277

15. sn-2 acyl-lipid omega-3 desaturase, chloroplastic, EC 1.14.19.35
   O2, oxygen [chloroplast] + 2 H+, proton [chloroplast] + 2 Reduced ferredoxin [chloroplast] + [GL0501] MGDG(18:3(9Z,12Z,15Z)/16:2(7Z,10Z)), prokaryotic [chloroplastMembrane] -> 2 H2O, water [chloroplast] + 2 Oxidized ferredoxin [chloroplast] + [GL0501] MGDG(18:3(9Z,12Z,15Z)/16:3(7Z,10Z,13Z)), prokaryotic [chloroplastMembrane]
   Genes: LOC104421444
   Evidence: PMID 15545277

16. omega-6 fatty acid desaturase, chloroplastic, EC 1.14.19.23
   O2, oxygen [chloroplast] + 2 H+, proton [chloroplast] + 2 Reduced ferredoxin [chloroplast] + [GL0501] MGDG(18:1(9Z)/16:1(7Z)), prokaryotic [chloroplastMembrane] -> 2 H2O, water [chloroplast] + 2 Oxidized ferredoxin [chloroplast] + [GL0501] MGDG(18:1(9Z)/16:2(7Z,10Z)), prokaryotic [chloroplastMembrane]
   Genes: lcl_NC_052614.1_prot_XP_039165320.1_1448

17. omega-6 fatty acid desaturase, chloroplastic, EC 1.14.19.23
   O2, oxygen [chloroplast] + 2 H+, proton [chloroplast] + 2 Reduced ferredoxin [chloroplast] + [GL0501] MGDG(18:1(9Z)/16:2(7Z,10Z)), prokaryotic [chloroplastMembrane] -> 2 H2O, water [chloroplast] + 2 Oxidized ferredoxin [chloroplast] + [GL0501] MGDG(18:2(9Z,12Z)/16:2(7Z,10Z)), prokaryotic [chloroplastMembrane]
   Genes: lcl_NC_052614.1_prot_XP_039165320.1_1448

18. omega-6 fatty acid desaturase, chloroplastic, EC 1.14.19.23
   O2, oxygen [chloroplast] + 2 H+, proton [chloroplast] + 2 Reduced ferredoxin [chloroplast] + [GL0501] DGDG(18:1(9Z)/16:0), prokaryotic [chloroplastMembrane] -> 2 H2O, water [chloroplast] + 2 Oxidized ferredoxin [chloroplast] + [GL0501] DGDG(18:2(9Z,12Z)/16:0), prokaryotic [chloroplastMembrane]
   Genes: lcl_NC_052614.1_prot_XP_039165320.1_1448

19. sn-2 acyl-lipid omega-3 desaturase, chloroplastic, EC 1.14.19.35
   O2, oxygen [chloroplast] + 2 H+, proton [chloroplast] + 2 Reduced ferredoxin [chloroplast] + [GL0501] DGDG(18:2(9Z,12Z)/16:0), prokaryotic [chloroplastMembrane] -> 2 H2O, water [chloroplast] + 2 Oxidized ferredoxin [chloroplast] + [GL0501] DGDG(18:3(9Z,12Z,15Z)/16:0), prokaryotic [chloroplastMembrane]
   Genes: LOC104421444
   Evidence: PMID 15545277

20. omega-6 fatty acid desaturase, chloroplastic, EC 1.14.19.23
   O2, oxygen [chloroplast] + 2 H+, proton [chloroplast] + 2 Reduced ferredoxin [chloroplast] + [GL0501] DGDG(18:1(9Z)/16:2(7Z,10Z)), prokaryotic [chloroplastMembrane] -> 2 H2O, water [chloroplast] + 2 Oxidized ferredoxin [chloroplast] + [GL0501] DGDG(18:2(9Z,12Z)/16:2(7Z,10Z)), prokaryotic [chloroplastMembrane]
   Genes: lcl_NC_052614.1_prot_XP_039165320.1_1448

21. sn-2 acyl-lipid omega-3 desaturase, chloroplastic, EC 1.14.19.35
   O2, oxygen [chloroplast] + 2 H+, proton [chloroplast] + 2 Reduced ferredoxin [chloroplast] + [GL0501] DGDG(18:2(9Z,12Z)/16:2(7Z,10Z)), prokaryotic [chloroplastMembrane] -> 2 H2O, water [chloroplast] + 2 Oxidized ferredoxin [chloroplast] + [GL0501] DGDG(18:3(9Z,12Z,15Z)/16:2(7Z,10Z)), prokaryotic [chloroplastMembrane]
   Genes: LOC104421444
   Evidence: PMID 15545277

22. omega-6 fatty acid desaturase, chloroplastic, EC 1.14.19.23
   O2, oxygen [chloroplast] + 2 H+, proton [chloroplast] + 2 Reduced ferredoxin [chloroplast] + [GL0501] DGDG(16:1(7Z)/16:1(7Z)) [chloroplastMembrane] -> 2 H2O, water [chloroplast] + 2 Oxidized ferredoxin [chloroplast] + [GL0501] DGDG(16:1(7Z)_16:2(7Z,10Z)) [chloroplastMembrane]
   Genes: lcl_NC_052614.1_prot_XP_039165320.1_1448

23. omega-6 fatty acid desaturase, chloroplastic, EC 1.14.19.23
   O2, oxygen [chloroplast] + 2 H+, proton [chloroplast] + 2 Reduced ferredoxin [chloroplast] + [GL0501] DGDG(16:1(7Z)_16:2(7Z,10Z)) [chloroplastMembrane] -> 2 H2O, water [chloroplast] + 2 Oxidized ferredoxin [chloroplast] + [GL0501] DGDG(16:2(7Z,10Z)/16:2(7Z,10Z)) [chloroplastMembrane]
   Genes: lcl_NC_052614.1_prot_XP_039165320.1_1448

24. sn-2 acyl-lipid omega-3 desaturase, chloroplastic, EC 1.14.19.35
   O2, oxygen [chloroplast] + 2 H+, proton [chloroplast] + 2 Reduced ferredoxin [chloroplast] + [GL0501] DGDG(16:2(7Z,10Z)/16:2(7Z,10Z)) [chloroplastMembrane] -> 2 H2O, water [chloroplast] + 2 Oxidized ferredoxin [chloroplast] + [GL0501] DGDG(16:2(7Z,10Z)/16:3(7Z,10Z,13Z)) [chloroplastMembrane]
   Genes: LOC104421444
   Evidence: PMID 15545277

25. sn-2 acyl-lipid omega-3 desaturase, chloroplastic, EC 1.14.19.35
   O2, oxygen [chloroplast] + 2 H+, proton [chloroplast] + 2 Reduced ferredoxin [chloroplast] + [GL0501] DGDG(18:2(9Z,12Z)/16:3(7Z,10Z,13Z)), prokaryotic [chloroplastMembrane] -> 2 H2O, water [chloroplast] + 2 Oxidized ferredoxin [chloroplast] + [GL0501] DGDG(18:3(9Z,12Z,15Z)/16:3(7Z,10Z,13Z)), prokaryotic [chloroplastMembrane]
   Genes: LOC104421444
   Evidence: PMID 15545277

26. monogalactosyldiacylglycerol synthase, EC 2.4.1.46
   UDP-alpha-D-galactose [chloroplast] + [GL0201] DG(18:1(9Z)/16:0), prokaryotic [chloroplastMembrane] -> Uridine diphosphate [chloroplast] + H+, proton [chloroplast] + [GL0501] MGDG(18:1(9Z)/16:0), prokaryotic [chloroplastMembrane]
   Genes: lcl_NC_052614.1_prot_XP_010047094.2_345
   Evidence: PMID 11553816